One subsystem of AGORA2 Helicobacter pylori Hp P 1, a genome-scale metabolic model of Helicobacter pylori Hp P 1, version 2.01: 7 reactions and 10 genes.
Reactions are grouped by the subsystem they have in other AGORA2 strains.

reaction | equation | compartment | EC | gene rule | PMID
ATP:branched-chain-fatty-acid 1-phosphotransferase | ATP + H+ + Isobutyrate, 2-Methylpropanoate <=> 2-Methylpropanoyl phosphate + ADP | cytoplasm | - | WP_000909665.1 | -
(S)-Methylmalonyl-CoA hydrolase | H2O + (S)-methylmalonyl-CoA(5-) <=> Methylmalonate + CoA + H+ | cytoplasm | - | AYS54_RS05405 | -
3-Oxopropanoate:NADP+ oxidoreductase (decarboxylating, CoA-acetylating) | CoA + 3-oxopropanoate + NADP+ <=> H+ + Malonyl-CoA + NADPH | cytoplasm | - | AYS54_RS06905 or WP_000860892.1 | -
Malonyl CoA pyruvate carboxytransferase | Malonyl-CoA + Pyruvate <=> Acetyl-CoA + Oxaloacetate | cytoplasm | - | AYS54_RS02880 or WP_001124644.1 | -
S 2 Methyl 3 oxopropanoyl CoA pyruvate carboxyltransferase | (S)-methylmalonyl-CoA(5-) + Pyruvate <=> Oxaloacetate + Propanoyl-CoA | cytoplasm | - | AYS54_RS02880 or WP_001124644.1 | -
Phosphate acetyltransferase | phosphate + Propanoyl-CoA => CoA + Propanoyl phosphate | cytoplasm | 2.3.1.8 | WP_001191487.1 or AYS54_RS05490 | -
Propionate kinase | ADP + Propanoyl phosphate <=> ATP + Propionate | cytoplasm | 2.7.2.1 | AYS54_RS05485 or WP_000404822.1 | -

Genes: WP_000909665.1, AYS54_RS02880, WP_001124644.1, AYS54_RS05405, AYS54_RS06905, WP_000860892.1, AYS54_RS05485, WP_000404822.1, WP_001191487.1, AYS54_RS05490

Subsystem: Propanoate metabolism